formaldehyde assimilation I (serine pathway) in an organism or community that the file does not name
Subsystem of CFT073 (PaulineGHG/aucomana), a genome-scale metabolic model of an organism or community that the file does not name. It holds 8 reactions and 16 genes.

1. Glycerate kinase 2
   D-glycerate + ATP -> H+ + 2-phospho-D-glycerate + ADP  (cytosol)
   Genes: (c3879) or (c0628)

2. Enolase
   2-phospho-D-glycerate <-> H2O + phosphoenolpyruvate  (cytosol)
   Genes: (c1971) or (c3344) or (c4920)

3. Phosphoenolpyruvate carboxylase
   phosphoenolpyruvate + hydrogencarbonate -> phosphate + oxaloacetate  (cytosol)
   Genes: c4915

4. NAD-dependent malic enzyme
   (S)-malate + NAD+ <-> oxaloacetate + NADH + H+  (cytosol)
   Genes: (c2751) or (c0885) or (c4396) or (c1912) or (c3991)

5. Probable phosphoglycerate mutase 2
   2-phospho-D-glycerate <-> 3-phospho-D-glycerate  (cytosol)
   Genes: (c0831) or (c5482) or (c4438)

6. Serine hydroxymethyltransferase
   L-serine + a tetrahydrofolate <-> a 5,10-methylenetetrahydrofolate + glycine + H2O  (cytosol)
   Genes: c3073

7. D-Glycerate:NADP+ 2-oxidoreductase
   D-glycerate + NAD(P)+ <-> hydroxypyruvate + NAD(P)H + H+  (cytosol)
   Genes: c4372

8. formaldehyde thf binding
   a tetrahydrofolate + formaldehyde -> H2O + a 5,10-methylenetetrahydrofolate  (cytosol)

Genes: c1971, c3344, c4920, c3879, c0628, c3073, c4372, c2751, c0885, c4396, c1912, c3991, c4915, c0831, c5482, c4438